Membrane bioenergetics in Selenomonas ruminantium subsp lactilytica TAM6421
Subsystem of EMBL GEMs Selenomonas ruminantium subsp lactilytica TAM6421, a genome-scale metabolic model of Selenomonas ruminantium subsp lactilytica TAM6421. It holds 3 reactions and 6 genes.
The model file names no subsystems; reactions are grouped by the subsystem or pathway that their identifiers have in BiGG, VMH, KEGG or MetaCyc, so a group may be only a fragment of its pathway.

reaction | equation | compartment | EC | gene rule | PMID
CYTB_B2: Menaquinol oxidase  71 protons | 2 H+ [cytosol] + 0.5 O2 [cytosol] + Menaquinol 7 [cytosol] => H2O [cytosol] + 2 H+ [extracellular space] + Menaquinone 7 [cytosol] | several | - | WP_014424121.1 and WP_014424122.1 | -
NADH4: NADH dehydrogenase  Menaquinone 7  no proton | H+ + NADH + Menaquinone 7 => NAD+ + Menaquinol 7 | cytosol | - | WP_014425438.1 | -
NTR3B: Nitrate reductase | 2 H+ [cytosol] + Nitrate [cytosol] + Menaquinol 7 [cytosol] => H2O [cytosol] + Nitrite [cytosol] + 2 H+ [extracellular space] + Menaquinone 7 [cytosol] | several | - | WP_014425923.1 and WP_014425924.1 and WP_041914857.1 | -

Genes: WP_014424121.1, WP_014424122.1, WP_014425438.1, WP_014425923.1, WP_014425924.1, WP_041914857.1